Stanieria-Cyanosphaera (paromita98/RECONSTRUCTION-OF-GENOME-SCALE-METABOLIC-MODEL), a genome-scale metabolic model of Stanieria cyanosphaera: subsystems with one or two reactions (part 2 of 5)

- ATP + L-Aspartate ⇌ ADP + 4-Phospho-L-aspartate in the cytosol. ATP:L-aspartate 4-phosphotransferase (EC 2.7.2.4), encoded by NC_019748_1_2704686_2705951.
- Phosphate + NADP + L-Aspartate4-semialdehyde ⇌ H+ + NADPH + 4-Phospho-L-aspartate in the cytosol. L-Aspartate-4-semialdehyde:NADP+ oxidoreductase (phosphorylating) (EC 1.2.1.11), encoded by NC_019748_1_2846987_2847973.
Subsystem: grixazone biosynthesis

- ATP + L-Aspartate ⇌ ADP + 4-Phospho-L-aspartate in the cytosol. ATP:L-aspartate 4-phosphotransferase (EC 2.7.2.4), encoded by NC_019748_1_2704686_2705951.
- Phosphate + NADP + L-Aspartate4-semialdehyde ⇌ H+ + NADPH + 4-Phospho-L-aspartate in the cytosol. L-Aspartate-4-semialdehyde:NADP+ oxidoreductase (phosphorylating) (EC 1.2.1.11), encoded by NC_019748_1_2846987_2847973.
Subsystem: cremeomycin biosynthesis

- ATP + L-Aspartate ⇌ ADP + 4-Phospho-L-aspartate in the cytosol. ATP:L-aspartate 4-phosphotransferase (EC 2.7.2.4), encoded by NC_019748_1_2704686_2705951.
- Phosphate + NADP + L-Aspartate4-semialdehyde ⇌ H+ + NADPH + 4-Phospho-L-aspartate in the cytosol. L-Aspartate-4-semialdehyde:NADP+ oxidoreductase (phosphorylating) (EC 1.2.1.11), encoded by NC_019748_1_2846987_2847973.
Subsystem: PWY-6559-2

- NH3 + ATP + L-Aspartate → PPi + 2 H+ + AMP + L-Asparagine in the cytosol. L-Aspartate:ammonia ligase (AMP-forming) (EC 6.3.5.4), no gene assigned.
- H2O + ATP + L-Glutamine + L-Aspartate → PPi + 2 H+ + L-Glutamate + AMP + L-Asparagine in the cytosol. L-aspartate:L-glutamine amido-ligase (AMP-forming) (EC 6.3.5.4), no gene assigned.
Subsystem: L-asparagine biosynthesis I

- NH3 + ATP + L-Aspartate → PPi + 2 H+ + AMP + L-Asparagine in the cytosol. L-Aspartate:ammonia ligase (AMP-forming) (EC 6.3.5.4), no gene assigned.
Subsystem: L-asparagine biosynthesis II

- H+ + L-Aspartate → CO2 + beta-Alanine in the cytosol. L-aspartate 1-carboxy-lyase (beta-alanine-forming) (EC 4.1.1.11), no gene assigned.
Subsystem: L-glutamate degradation IX (via 4-aminobutanoate)

- H+ + L-Aspartate → CO2 + beta-Alanine in the cytosol. L-aspartate 1-carboxy-lyase (beta-alanine-forming) (EC 4.1.1.11), no gene assigned.
Subsystem: beta-alanine biosynthesis III

- L-Aspartate → NH3 + Fumarate in the cytosol. L-Aspartate ammonia-lyase (EC 4.3.1.1), encoded by NC_019748_1_273229_274602.
Subsystem: PWY-8419

- H2O + GSH → L-Glutamate + Cys-Gly in the cytosol. glutathione gamma-glutamylaminopeptidase (EC 3.4.19.13), no gene assigned.
Subsystem: leukotriene biosynthesis

- H2O + GSH → L-Glutamate + Cys-Gly in the cytosol. glutathione gamma-glutamylaminopeptidase (EC 3.4.19.13), no gene assigned.
Subsystem: 4-hydroxy-2-nonenal detoxification

- H2O + GSH → L-Glutamate + Cys-Gly in the cytosol. glutathione gamma-glutamylaminopeptidase (EC 3.4.19.13), no gene assigned.
Subsystem: S-(6-hydroxy-4-methylhexan-4-yl)-L-cysteinylglycine biosynthesis

- H2O + GSH → L-Glutamate + Cys-Gly in the cytosol. glutathione gamma-glutamylaminopeptidase (EC 3.4.19.13), no gene assigned.
Subsystem: peptido-conjugates in tissue regeneration biosynthesis

- H2O + GSH → L-Glutamate + Cys-Gly in the cytosol. glutathione gamma-glutamylaminopeptidase (EC 3.4.19.13), no gene assigned.
Subsystem: indole glucosinolate activation (intact plant cell)

- ATP + L-Glutamate + L-Cysteine → Phosphate + H+ + ADP + gamma-Glutamylcysteine in the cytosol. L-Glutamate:L-cysteine gamma-ligase (ADP-forming) (EC 6.3.2.2), no gene assigned.
- ATP + Glycine + gamma-Glutamylcysteine → Phosphate + H+ + ADP + GSH in the cytosol. gamma-L-Glutamyl-L-cysteine:glycine ligase (ADP-forming) (EC 6.3.2.3), encoded by NC_019748_1_4297136_4298086.
Subsystem: glutathione biosynthesis

- ATP + L-Glutamate + L-Cysteine → Phosphate + H+ + ADP + gamma-Glutamylcysteine in the cytosol. L-Glutamate:L-cysteine gamma-ligase (ADP-forming) (EC 6.3.2.2), no gene assigned.
- ATP + Glycine + gamma-Glutamylcysteine → Phosphate + H+ + ADP + GSH in the cytosol. gamma-L-Glutamyl-L-cysteine:glycine ligase (ADP-forming) (EC 6.3.2.3), encoded by NC_019748_1_4297136_4298086.
Subsystem: ophthalmate biosynthesis

- ATP + Sulfate ⇌ PPi + APS in the cytosol. ATP:sulfate adenylyltransferase (EC 2.7.7.4), encoded by NC_019748_1_2365130_2366248.
- ATP + Selenate → PPi + H+ + Adenylylselenate in the cytosol. ATP:selenate adenylyltransferase (EC 2.7.7.4), encoded by NC_019748_1_2365130_2366248.
Subsystem: dissimilatory sulfate reduction I (to hydrogen sufide))

- ATP + Sulfate ⇌ PPi + APS in the cytosol. ATP:sulfate adenylyltransferase (EC 2.7.7.4), encoded by NC_019748_1_2365130_2366248.
- ATP + Selenate → PPi + H+ + Adenylylselenate in the cytosol. ATP:selenate adenylyltransferase (EC 2.7.7.4), encoded by NC_019748_1_2365130_2366248.
Subsystem: sulfite oxidation III

- Riboflavin + ATP → H+ + ADP + FMN in the cytosol. ATP:riboflavin 5'-phosphotransferase (EC 2.7.1.26), encoded by NC_019748_1_3332272_3333102.
Subsystem: 5,6-dimethylbenzimidazole biosynthesis I (aerobic)

- Riboflavin + ATP → H+ + ADP + FMN in the cytosol. ATP:riboflavin 5'-phosphotransferase (EC 2.7.1.26), encoded by NC_019748_1_3332272_3333102.
Subsystem: roseoflavin biosynthesis

- H2O + L-Arginine → Urea + Ornithine in the cytosol. L-Arginine amidinohydrolase (EC 3.5.3.1), no gene assigned.
- Ornithine → NH3 + L-Proline in the cytosol. L-ornithine ammonia-lyase (cyclizing; L-proline-forming) (EC 4.3.1.12), encoded by NC_019748_1_2392687_2390588.
Subsystem: L-arginine degradation VII (arginase 3 pathway)

- H2O + L-Arginine → Urea + Ornithine in the cytosol. L-Arginine amidinohydrolase (EC 3.5.3.1), no gene assigned.
Subsystem: canavanine degradation

- H2O + L-Arginine → Urea + Ornithine in the cytosol. L-Arginine amidinohydrolase (EC 3.5.3.1), no gene assigned.
Subsystem: putrescine biosynthesis III

- H2O + L-Arginine → NH3 + Citrulline in the cytosol. L-Arginine iminohydrolase (EC 3.5.3.6), encoded by NC_019748_1_1866694_1867920.
- Carbamoylphosphate + Ornithine → Phosphate + H+ + Citrulline in the cytosol. Carbamoyl-phosphate:L-ornithine carbamoyltransferase (EC 2.1.3.3), no gene assigned.
Subsystem: L-ornithine degradation II (Stickland reaction)

- H2O + L-Arginine → NH3 + Citrulline in the cytosol. L-Arginine iminohydrolase (EC 3.5.3.6), encoded by NC_019748_1_1866694_1867920.
Subsystem: PWY4

- H+ + L-Arginine → CO2 + Agmatine in the cytosol. L-arginine carboxy-lyase (agmatine-forming) (EC 4.1.1.19), encoded by NC_019748_1_2682093_2680117.
Subsystem: L-arginine degradation IV (arginine decarboxylase/agmatine deiminase pathway)

- H+ + L-Arginine → CO2 + Agmatine in the cytosol. L-arginine carboxy-lyase (agmatine-forming) (EC 4.1.1.19), encoded by NC_019748_1_2682093_2680117.
Subsystem: arginine dependent acid resistance

- H+ + L-Arginine → CO2 + Agmatine in the cytosol. L-arginine carboxy-lyase (agmatine-forming) (EC 4.1.1.19), encoded by NC_019748_1_2682093_2680117.
- H2O + Agmatine → Urea + Putrescine in the cytosol. Agmatine amidinohydrolase (EC 3.5.3.11), no gene assigned.
Subsystem: L-arginine degradation III (arginine decarboxylase/agmatinase pathway)

- H+ + L-Arginine → CO2 + Agmatine in the cytosol. L-arginine carboxy-lyase (agmatine-forming) (EC 4.1.1.19), encoded by NC_019748_1_2682093_2680117.
- H2O + Agmatine → Urea + Putrescine in the cytosol. Agmatine amidinohydrolase (EC 3.5.3.11), no gene assigned.
Subsystem: putrescine biosynthesis I

- H+ + L-Arginine → CO2 + Agmatine in the cytosol. L-arginine carboxy-lyase (agmatine-forming) (EC 4.1.1.19), encoded by NC_019748_1_2682093_2680117.
Subsystem: putrescine biosynthesis II

- Acetyl-CoA + L-Serine → CoA + O-Acetyl-L-serine in the cytosol. acetyl-CoA:L-serine O-acetyltransferase (EC 2.3.1.30), encoded by NC_019748_1_639836_640483.
Subsystem: D-cycloserine biosynthesis

- Acetyl-CoA + L-Serine → CoA + O-Acetyl-L-serine in the cytosol. acetyl-CoA:L-serine O-acetyltransferase (EC 2.3.1.30), encoded by NC_019748_1_639836_640483.
- Oxalyl-CoA + L-2,3-Diaminopropionate → H+ + CoA + N3-Oxalyl-L-2,3-diaminopropanoate in the cytosol. Oxalyl-CoA:L-2,3-diaminopropanoate N3-oxalyltransferase (EC 2.3.1.58), encoded by NC_019748_1_4295760_4296713.
Subsystem: N-3-oxalyl-L-2,3-diaminopropanoate biosynthesis

- L-Serine ⇌ D-Serine in the cytosol. serine racemase (EC 5.1.1.10, 5.1.1.18), no gene assigned.
- H2O + Ala-Ala → 2 D-Alanine in the cytosol. D-Ala-D-Ala dipeptidase (EC 3.4.13.22), encoded by NC_019748_1_204146_204862.
Subsystem: vancomycin resistance II

- L-Serine ⇌ D-Serine in the cytosol. serine racemase (EC 5.1.1.10, 5.1.1.18), no gene assigned.
Subsystem: PWY-8140

- H2O2 + Methanol → 2 H2O + Formaldehyde in the cytosol. methanol:hydrogen-peroxide oxidoreductase (EC 1.11.1.6, 1.11.1.21), no gene assigned.
Subsystem: betanidin degradation

- H2O2 + Methanol → 2 H2O + Formaldehyde in the cytosol. methanol:hydrogen-peroxide oxidoreductase (EC 1.11.1.6, 1.11.1.21), no gene assigned.
Subsystem: matairesinol biosynthesis

- H2O2 + Methanol → 2 H2O + Formaldehyde in the cytosol. methanol:hydrogen-peroxide oxidoreductase (EC 1.11.1.6, 1.11.1.21), no gene assigned.
Subsystem: sesamin biosynthesis

- H2O2 + Methanol → 2 H2O + Formaldehyde in the cytosol. methanol:hydrogen-peroxide oxidoreductase (EC 1.11.1.6, 1.11.1.21), no gene assigned.
Subsystem: justicidin B biosynthesis

- H2O2 + Methanol → 2 H2O + Formaldehyde in the cytosol. methanol:hydrogen-peroxide oxidoreductase (EC 1.11.1.6, 1.11.1.21), no gene assigned.
Subsystem: baicalein degradation (hydrogen peroxide detoxification)

- H2O2 + Methanol → 2 H2O + Formaldehyde in the cytosol. methanol:hydrogen-peroxide oxidoreductase (EC 1.11.1.6, 1.11.1.21), no gene assigned.
Subsystem: luteolin triglucuronide degradation

- H2O2 + Methanol → 2 H2O + Formaldehyde in the cytosol. methanol:hydrogen-peroxide oxidoreductase (EC 1.11.1.6, 1.11.1.21), no gene assigned.
Subsystem: xanthommatin biosynthesis

- H2O + NAD + Formaldehyde → 2 H+ + NADH + Formate in the cytosol. Formaldehyde:NAD+ oxidoreductase (EC 1.2.1.46), no gene assigned.
Subsystem: formaldehyde oxidation IV (thiol-independent)

- ATP + Thiamin → H+ + TPP + AMP in the cytosol. ATP:thiamine diphosphotransferase (EC 2.7.6.2), no gene assigned.
- TPP + ATP → ADP + Thiamin triphosphate in the cytosol. ATP:thiamine-diphosphate phosphotransferase (EC 2.7.6.2), no gene assigned.
Subsystem: thiamine salvage III

- TPP + ATP → ADP + Thiamin triphosphate in the cytosol. ATP:thiamine-diphosphate phosphotransferase (EC 2.7.6.2), no gene assigned.
Subsystem: thiamine triphosphate metabolism

- H+ + ATP + Thiamine phosphate → TPP + ADP in the cytosol. ATP:thiamin-phosphate phosphotransferase (EC 2.7.4.16), no gene assigned.
Subsystem: thiamine salvage I

- 2 H+ + 2 Ascorbate radical → L-Ascorbate + Dehydroascorbate in the cytosol. rxn02280 (EC 1.11.1.11), no gene assigned.
- H2O2 + L-Ascorbate → 2 H2O + Dehydroascorbate in the cytosol. L-Ascorbate:hydrogen-peroxide oxidoreductase (EC 1.11.1.11), no gene assigned.
Subsystem: L-ascorbate degradation III

- 2 H+ + 2 Ascorbate radical → L-Ascorbate + Dehydroascorbate in the cytosol. rxn02280 (EC 1.11.1.11), no gene assigned.
- H2O2 + L-Ascorbate → 2 H2O + Dehydroascorbate in the cytosol. L-Ascorbate:hydrogen-peroxide oxidoreductase (EC 1.11.1.11), no gene assigned.
Subsystem: L-ascorbate degradation II (bacterial, aerobic)

- Phosphoenolpyruvate ⇌ 3-Phosphonopyruvate in the cytosol. Phosphoenolpyruvate 2,3-phosphonomutase (EC 5.4.2.9), no gene assigned.
- 2 H+ + 3-Phosphonopyruvate → CO2 + Phosphonoacetaldehyde in the cytosol. 3-phosphonopyruvate carboxy-lyase (EC 4.1.1.82), no gene assigned.
Subsystem: fosfomycin biosynthesis

- Phosphoenolpyruvate ⇌ 3-Phosphonopyruvate in the cytosol. Phosphoenolpyruvate 2,3-phosphonomutase (EC 5.4.2.9), no gene assigned.
- 2 H+ + 3-Phosphonopyruvate → CO2 + Phosphonoacetaldehyde in the cytosol. 3-phosphonopyruvate carboxy-lyase (EC 4.1.1.82), no gene assigned.
Subsystem: dehydrophos biosynthesis

- Phosphoenolpyruvate ⇌ 3-Phosphonopyruvate in the cytosol. Phosphoenolpyruvate 2,3-phosphonomutase (EC 5.4.2.9), no gene assigned.
Subsystem: FR-900098 and FR-33289 antibiotics biosynthesis

- Phosphoenolpyruvate ⇌ 3-Phosphonopyruvate in the cytosol. Phosphoenolpyruvate 2,3-phosphonomutase (EC 5.4.2.9), no gene assigned.
- 2 H+ + 3-Phosphonopyruvate → CO2 + Phosphonoacetaldehyde in the cytosol. 3-phosphonopyruvate carboxy-lyase (EC 4.1.1.82), no gene assigned.
Subsystem: rhizocticin A and B biosynthesis

- Phosphoenolpyruvate ⇌ 3-Phosphonopyruvate in the cytosol. Phosphoenolpyruvate 2,3-phosphonomutase (EC 5.4.2.9), no gene assigned.
- 2 H+ + 3-Phosphonopyruvate → CO2 + Phosphonoacetaldehyde in the cytosol. 3-phosphonopyruvate carboxy-lyase (EC 4.1.1.82), no gene assigned.
Subsystem: PWY-8067

- Ornithine → NH3 + L-Proline in the cytosol. L-ornithine ammonia-lyase (cyclizing; L-proline-forming) (EC 4.3.1.12), encoded by NC_019748_1_2392687_2390588.
Subsystem: L-ornithine degradation I (L-proline biosynthesis)

- Ornithine → NH3 + L-Proline in the cytosol. L-ornithine ammonia-lyase (cyclizing; L-proline-forming) (EC 4.3.1.12), encoded by NC_019748_1_2392687_2390588.
Subsystem: L-proline biosynthesis II (from arginine)

- 2-Oxoglutarate + L-Tryptophan ⇌ L-Glutamate + Indolepyruvate in the cytosol. L-Tryptophan:2-oxoglutarate aminotransferase (EC 2.6.1.1, 2.6.1.57, 2.6.1.27), encoded by NC_019748_1_1946043_1944889.
- 2-Oxoglutarate + 5-Hydroxy-L-tryptophan ⇌ L-Glutamate + 5-Hydroxyindolepyruvate in the cytosol. 5-Hydroxy-L-tryptophan:2-oxoglutarate aminotransferase (EC 2.6.1.1, 2.6.1.57, 2.6.1.27), encoded by NC_019748_1_1946043_1944889.
Subsystem: L-tyrosine degradation II

- 2-Oxoglutarate + L-Tryptophan ⇌ L-Glutamate + Indolepyruvate in the cytosol. L-Tryptophan:2-oxoglutarate aminotransferase (EC 2.6.1.1, 2.6.1.57, 2.6.1.27), encoded by NC_019748_1_1946043_1944889.
- 2-Oxoglutarate + 5-Hydroxy-L-tryptophan ⇌ L-Glutamate + 5-Hydroxyindolepyruvate in the cytosol. 5-Hydroxy-L-tryptophan:2-oxoglutarate aminotransferase (EC 2.6.1.1, 2.6.1.57, 2.6.1.27), encoded by NC_019748_1_1946043_1944889.
Subsystem: 4-hydroxyphenylpyruvate biosynthesis

- 2-Oxoglutarate + L-Tryptophan ⇌ L-Glutamate + Indolepyruvate in the cytosol. L-Tryptophan:2-oxoglutarate aminotransferase (EC 2.6.1.1, 2.6.1.57, 2.6.1.27), encoded by NC_019748_1_1946043_1944889.
- 2-Oxoglutarate + 5-Hydroxy-L-tryptophan ⇌ L-Glutamate + 5-Hydroxyindolepyruvate in the cytosol. 5-Hydroxy-L-tryptophan:2-oxoglutarate aminotransferase (EC 2.6.1.1, 2.6.1.57, 2.6.1.27), encoded by NC_019748_1_1946043_1944889.
Subsystem: L-tyrosine degradation IV (to 4-methylphenol)

- 2-Oxoglutarate + L-Tryptophan ⇌ L-Glutamate + Indolepyruvate in the cytosol. L-Tryptophan:2-oxoglutarate aminotransferase (EC 2.6.1.1, 2.6.1.57, 2.6.1.27), encoded by NC_019748_1_1946043_1944889.
- 2-Oxoglutarate + 5-Hydroxy-L-tryptophan ⇌ L-Glutamate + 5-Hydroxyindolepyruvate in the cytosol. 5-Hydroxy-L-tryptophan:2-oxoglutarate aminotransferase (EC 2.6.1.1, 2.6.1.57, 2.6.1.27), encoded by NC_019748_1_1946043_1944889.
Subsystem: atromentin biosynthesis

- L-Phenylalanine → NH3 + (E)-Cinnamate in the cytosol. L-phenylalanine ammonia-lyase (trans-cinnamate-forming) (EC 4.3.1.25, 4.3.1.24), encoded by NC_019748_1_243890_245572.
Subsystem: phenylpropanoid biosynthesis, initial reactions

- L-Phenylalanine → NH3 + (E)-Cinnamate in the cytosol. L-phenylalanine ammonia-lyase (trans-cinnamate-forming) (EC 4.3.1.25, 4.3.1.24), encoded by NC_019748_1_243890_245572.
Subsystem: ephedrine biosynthesis

- L-Phenylalanine → NH3 + (E)-Cinnamate in the cytosol. L-phenylalanine ammonia-lyase (trans-cinnamate-forming) (EC 4.3.1.25, 4.3.1.24), encoded by NC_019748_1_243890_245572.
Subsystem: trans-cinnamoyl-CoA biosynthesis

- 2 Farnesyldiphosphate → PPi + H+ + Presqualene diphosphate in the cytosol. Farnesyl-diphosphate:farnesyl-diphosphate farnesyltransferase (EC 2.5.1.21), encoded by NC_019748_1_1898149_1897352.
- 2 Farnesyldiphosphate → 2 PPi + 2 H+ + Dehydrosqualene in the cytosol. farnesyl-diphosphate:farnesyl-diphosphate farnesyltransferase (4,4'-diapophytoene forming) (EC 2.5.1.96), no gene assigned.
Subsystem: staphyloxanthin biosynthesis

- 2 Farnesyldiphosphate → PPi + H+ + Presqualene diphosphate in the cytosol. Farnesyl-diphosphate:farnesyl-diphosphate farnesyltransferase (EC 2.5.1.21), encoded by NC_019748_1_1898149_1897352.
- 2 Farnesyldiphosphate → 2 PPi + 2 H+ + Dehydrosqualene in the cytosol. farnesyl-diphosphate:farnesyl-diphosphate farnesyltransferase (4,4'-diapophytoene forming) (EC 2.5.1.96), no gene assigned.
Subsystem: 4,4'-diapolycopenedioate biosynthesis

- NAD + L-Lactate ⇌ H+ + Pyruvate + NADH in the cytosol. (S)-Lactate:NAD+ oxidoreductase (EC 1.1.1.27), encoded by NC_019765_1_171322_172248.
- NAD + 3-Mercaptolactate ⇌ H+ + NADH + Mercaptopyruvate in the cytosol. 3-Mercaptolactate:NAD+ oxidoreductase (EC 1.1.1.27), encoded by NC_019765_1_171322_172248.
Subsystem: pyruvate fermentation to lactate

- NAD + D-Lactate ⇌ H+ + Pyruvate + NADH in the cytosol. (R)-Lactate:NAD+ oxidoreductase (EC 1.1.1.28), no gene assigned.
- H2O + Ala-Ala → 2 D-Alanine in the cytosol. D-Ala-D-Ala dipeptidase (EC 3.4.13.22), encoded by NC_019748_1_204146_204862.
Subsystem: vancomycin resistance I

- NAD + D-Lactate ⇌ H+ + Pyruvate + NADH in the cytosol. (R)-Lactate:NAD+ oxidoreductase (EC 1.1.1.28), no gene assigned.
Subsystem: PWY-8274

- NAD + Isocitrate → CO2 + NADH + 2-Oxoglutarate in the cytosol. Isocitrate:NAD+ oxidoreductase (decarboxylating) (EC 1.1.1.286, 1.1.1.41), no gene assigned.
- 2-Oxoglutarate + L-2-Aminoadipate ⇌ L-Glutamate + 2-Oxoadipate in the cytosol. L-2-Aminoadipate:2-oxoglutarate aminotransferase (EC 2.6.1.39), encoded by NC_019748_1_1946043_1944889.
Subsystem: L-lysine biosynthesis IV

- NAD + Isocitrate → CO2 + NADH + 2-Oxoglutarate in the cytosol. Isocitrate:NAD+ oxidoreductase (decarboxylating) (EC 1.1.1.286, 1.1.1.41), no gene assigned.
Subsystem: coenzyme B biosynthesis

- NAD + Isocitrate → CO2 + NADH + 2-Oxoglutarate in the cytosol. Isocitrate:NAD+ oxidoreductase (decarboxylating) (EC 1.1.1.286, 1.1.1.41), no gene assigned.
- 2-Oxoglutarate + L-2-Aminoadipate ⇌ L-Glutamate + 2-Oxoadipate in the cytosol. L-2-Aminoadipate:2-oxoglutarate aminotransferase (EC 2.6.1.39), encoded by NC_019748_1_1946043_1944889.
Subsystem: L-lysine biosynthesis V

- H2O + NAD + 4-Oxobutanoate → 2 H+ + NADH + Succinate in the cytosol. Succinate-semialdehyde:NAD+ oxidoreductase (EC 1.2.1.16), encoded by NC_019748_1_2866264_2867790 or NC_019748_1_561529_562899.
Subsystem: 4-aminobutanoate degradation IV

- H2O + NAD + 4-Oxobutanoate → 2 H+ + NADH + Succinate in the cytosol. Succinate-semialdehyde:NAD+ oxidoreductase (EC 1.2.1.16), encoded by NC_019748_1_2866264_2867790 or NC_019748_1_561529_562899.
Subsystem: N-methylpyrrolidone degradation

- H2O + NADP + 4-Oxobutanoate → 2 H+ + NADPH + Succinate in the cytosol. Succinate-semialdehyde:NADP+ oxidoreductase (EC 1.2.1.16), encoded by NC_019748_1_2866411_2867820 or NC_019748_1_561529_562899.
- H2O + NAD + 5-Carboxymethyl-2-hydroxymuconic semialdehyde ⇌ 2 H+ + NADH + 5-Carboxymethyl-2-hydroxymuconate in the cytosol. 5-carboxymethyl-2-hydroxymuconic-semialdehyde:NAD+ oxidoreductase (EC 1.2.1.60), encoded by NC_019748_1_2866264_2867790.
Subsystem: 4-hydroxyphenylacetate degradation

- H2O + NADP + 4-Oxobutanoate → 2 H+ + NADPH + Succinate in the cytosol. Succinate-semialdehyde:NADP+ oxidoreductase (EC 1.2.1.16), encoded by NC_019748_1_2866411_2867820 or NC_019748_1_561529_562899.
Subsystem: nicotine degradation II (pyrrolidine pathway)

- H+ + L-Tyrosine → CO2 + Tyramine in the cytosol. L-tyrosine carboxy-lyase (tyramine-forming) (EC 4.1.1.28, 4.1.1.25), no gene assigned.
- H+ + L-Dopa → CO2 + Dopamine in the cytosol. 3,4-Dihydroxy-L-phenylalanine carboxy-lyase (EC 4.1.1.28, 4.1.1.25), no gene assigned.
Subsystem: methanofuran biosynthesis

- H+ + L-Tyrosine → CO2 + Tyramine in the cytosol. L-tyrosine carboxy-lyase (tyramine-forming) (EC 4.1.1.28, 4.1.1.25), no gene assigned.
- H+ + L-Dopa → CO2 + Dopamine in the cytosol. 3,4-Dihydroxy-L-phenylalanine carboxy-lyase (EC 4.1.1.28, 4.1.1.25), no gene assigned.
Subsystem: betaxanthin biosynthesis (via dopamine)

- H+ + L-Tyrosine → CO2 + Tyramine in the cytosol. L-tyrosine carboxy-lyase (tyramine-forming) (EC 4.1.1.28, 4.1.1.25), no gene assigned.
- H+ + L-Dopa → CO2 + Dopamine in the cytosol. 3,4-Dihydroxy-L-phenylalanine carboxy-lyase (EC 4.1.1.28, 4.1.1.25), no gene assigned.
Subsystem: serotonin and melatonin biosynthesis

- H+ + L-Tyrosine → CO2 + Tyramine in the cytosol. L-tyrosine carboxy-lyase (tyramine-forming) (EC 4.1.1.28, 4.1.1.25), no gene assigned.
- H+ + L-Dopa → CO2 + Dopamine in the cytosol. 3,4-Dihydroxy-L-phenylalanine carboxy-lyase (EC 4.1.1.28, 4.1.1.25), no gene assigned.
Subsystem: (S)-reticuline biosynthesis II

- H+ + L-Tyrosine → CO2 + Tyramine in the cytosol. L-tyrosine carboxy-lyase (tyramine-forming) (EC 4.1.1.28, 4.1.1.25), no gene assigned.
- H+ + L-Dopa → CO2 + Dopamine in the cytosol. 3,4-Dihydroxy-L-phenylalanine carboxy-lyase (EC 4.1.1.28, 4.1.1.25), no gene assigned.
Subsystem: octopamine biosynthesis

- H+ + L-Tyrosine → CO2 + Tyramine in the cytosol. L-tyrosine carboxy-lyase (tyramine-forming) (EC 4.1.1.28, 4.1.1.25), no gene assigned.
- H+ + L-Dopa → CO2 + Dopamine in the cytosol. 3,4-Dihydroxy-L-phenylalanine carboxy-lyase (EC 4.1.1.28, 4.1.1.25), no gene assigned.
Subsystem: L-dopa degradation II (bacterial)

- ATP + H2CO3 + Acetyl-CoA → Phosphate + H+ + ADP + Malonyl-CoA in the cytosol. Acetyl-CoA:carbon-dioxide ligase (ADP-forming) (EC 6.4.1.2), encoded by NC_019748_1_4239813_4240766 and NC_019748_1_4857922_4858770.
Subsystem: jadomycin biosynthesis

- Pyruvate + Ciliatine ⇌ L-Alanine + Phosphonoacetaldehyde in the cytosol. (2-Aminoethyl)phosphonate:pyruvate aminotransferase (EC 2.6.1.37), no gene assigned.
- H2O + Phosphonoacetaldehyde → Phosphate + H+ + Acetaldehyde in the cytosol. 2-Phosphonoacetaldehyde phosphonohydrolase (EC 3.11.1.1), no gene assigned.
Subsystem: 2-aminoethylphosphonate degradation I

- H2O + L-Cysteine → H+ + Pyruvate + NH3 + H2S in the cytosol. L-Cysteine hydrogen-sulfide-lyase (deaminating; pyruvate-forming) (EC 4.4.1.1, 4.4.1.28), encoded by NC_019748_1_4295754_4296686.
- H2O + L-Cystine ⇌ Pyruvate + NH3 + Thiocysteine in the cytosol. L-Cystine L-Cysteine-lyase (deaminating) (EC 4.4.1.13, 4.4.1.6, 4.4.1.8), no gene assigned.
Subsystem: L-cysteine biosynthesis III (from L-homocysteine)

- H2O + L-Cysteine → H+ + Pyruvate + NH3 + H2S in the cytosol. L-Cysteine hydrogen-sulfide-lyase (deaminating; pyruvate-forming) (EC 4.4.1.1, 4.4.1.28), encoded by NC_019748_1_4295754_4296686.
Subsystem: L-cysteine degradation II

- H2O + L-Cysteine → H+ + Pyruvate + NH3 + H2S in the cytosol. L-Cysteine hydrogen-sulfide-lyase (deaminating; pyruvate-forming) (EC 4.4.1.1, 4.4.1.28), encoded by NC_019748_1_4295754_4296686.
Subsystem: hydrogen sulfide biosynthesis II (mammalian)

- H+ + NADH + Nitrate → H2O + NAD + Nitrite in the cytosol. nitrite:NAD+ oxidoreductase (EC 1.7.1.1, 1.6.6.1), encoded by NC_019748_1_1124916_1123963 and NC_019748_1_1716281_1718479.
- 8 H+ + Nitrite + 6 Reducedferredoxin → 2 H2O + NH3 + 6 Oxidizedferredoxin in the cytosol. Ammonia:ferredoxin oxidoreductase (EC 1.7.7.1), encoded by NC_019748_1_1706605_1708113.
Subsystem: nitrate reduction II (assimilatory)

- 3 H+ + O2 + NADH + Anthranilate → CO2 + NH3 + NAD + Catechol in the cytosol. Anthranilate,NADH:oxygen oxidoreductase (1,2-hydroxylating, deaminating, decarboxylating) (EC 1.14.12.1), no gene assigned.
- 3 H+ + O2 + NADPH + Anthranilate → CO2 + NH3 + NADP + Catechol in the cytosol. Anthranilate,NADPH:oxygen oxidoreductase (1,2-hydroxylating, deaminating, decarboxylating) (EC 1.14.12.1), no gene assigned.
Subsystem: 2-nitrobenzoate degradation II

- 3 H+ + O2 + NADH + Anthranilate → CO2 + NH3 + NAD + Catechol in the cytosol. Anthranilate,NADH:oxygen oxidoreductase (1,2-hydroxylating, deaminating, decarboxylating) (EC 1.14.12.1), no gene assigned.
- 3 H+ + O2 + NADPH + Anthranilate → CO2 + NH3 + NADP + Catechol in the cytosol. Anthranilate,NADPH:oxygen oxidoreductase (1,2-hydroxylating, deaminating, decarboxylating) (EC 1.14.12.1), no gene assigned.
Subsystem: anthranilate degradation I (aerobic)

- CoA + 3-Oxoadipyl-CoA → Acetyl-CoA + Succinyl-CoA in the cytosol. Succinyl-CoA:acetyl-CoA C-acyltransferase (EC 2.3.1.9, 2.3.1.16), no gene assigned.
Subsystem: 3-oxoadipate degradation

- CoA + 3-Oxoadipyl-CoA → Acetyl-CoA + Succinyl-CoA in the cytosol. Succinyl-CoA:acetyl-CoA C-acyltransferase (EC 2.3.1.9, 2.3.1.16), no gene assigned.
Subsystem: 4-methylcatechol degradation (ortho cleavage)

- 3 H+ + 3 NADPH + Sulfite → 3 H2O + 3 NADP + H2S in the cytosol. hydrogen-sulfide:NADP+ oxidoreductase (EC 1.8.1.2), encoded by NC_019748_1_3412903_3414618.
Subsystem: thiosulfate oxidation I (to tetrathionate)

- H2O + 2 NAD + GDP-mannose ⇌ 3 H+ + 2 NADH + GDP-D-mannuronate in the cytosol. GDP-D-mannose:NAD+ 6-oxidoreductase (EC 1.1.1.132), encoded by NC_019748_1_3224612_3223227.
Subsystem: alginate biosynthesis I (algal)

- H2O + 2 NAD + GDP-mannose ⇌ 3 H+ + 2 NADH + GDP-D-mannuronate in the cytosol. GDP-D-mannose:NAD+ 6-oxidoreductase (EC 1.1.1.132), encoded by NC_019748_1_3224612_3223227.
Subsystem: alginate biosynthesis II (bacterial)

- GDP-mannose → H2O + GDP-4-dehydro-D-rhamnose in the cytosol. GDP-mannose 4,6-hydro-lyase (GDP-4-dehydro-6-deoxy-D-mannose-forming) (EC 4.2.1.47), encoded by NC_019748_1_1739839_1740771 or NC_019748_1_3968971_3968000.
Subsystem: GDP-N-formyl-alpha-D-perosamine biosynthesis

- GDP-mannose → H2O + GDP-4-dehydro-D-rhamnose in the cytosol. GDP-mannose 4,6-hydro-lyase (GDP-4-dehydro-6-deoxy-D-mannose-forming) (EC 4.2.1.47), encoded by NC_019748_1_1739839_1740771 or NC_019748_1_3968971_3968000.
Subsystem: GDP-6-deoxy-D-talose biosynthesis

- GDP-mannose → H2O + GDP-4-dehydro-D-rhamnose in the cytosol. GDP-mannose 4,6-hydro-lyase (GDP-4-dehydro-6-deoxy-D-mannose-forming) (EC 4.2.1.47), encoded by NC_019748_1_1739839_1740771 or NC_019748_1_3968971_3968000.
Subsystem: GDP-D-perosamine biosynthesis

- GDP-mannose → H2O + GDP-4-dehydro-D-rhamnose in the cytosol. GDP-mannose 4,6-hydro-lyase (GDP-4-dehydro-6-deoxy-D-mannose-forming) (EC 4.2.1.47), encoded by NC_019748_1_1739839_1740771 or NC_019748_1_3968971_3968000.
Subsystem: GDP-L-colitose biosynthesis

- GDP-mannose → H2O + GDP-4-dehydro-D-rhamnose in the cytosol. GDP-mannose 4,6-hydro-lyase (GDP-4-dehydro-6-deoxy-D-mannose-forming) (EC 4.2.1.47), encoded by NC_019748_1_1739839_1740771 or NC_019748_1_3968971_3968000.
Subsystem: GDP-mycosamine biosynthesis

- GDP-mannose → H2O + GDP-4-dehydro-D-rhamnose in the cytosol. GDP-mannose 4,6-hydro-lyase (GDP-4-dehydro-6-deoxy-D-mannose-forming) (EC 4.2.1.47), encoded by NC_019748_1_1739839_1740771 or NC_019748_1_3968971_3968000.
Subsystem: PWY-8225

- GDP-mannose ⇌ GDP-L-galactose in the cytosol. GDPmannose 3,5-epimerase (EC 5.1.3.18), no gene assigned.
- GDP-mannose ⇌ GDP-L-gulose in the cytosol. rxn07487 (EC 5.1.3.18), no gene assigned.
Subsystem: L-ascorbate biosynthesis II (L-gulose pathway)

- GDP-mannose ⇌ GDP-L-galactose in the cytosol. GDPmannose 3,5-epimerase (EC 5.1.3.18), no gene assigned.
- GDP-mannose ⇌ GDP-L-gulose in the cytosol. rxn07487 (EC 5.1.3.18), no gene assigned.
Subsystem: VTC2 cycle

- GDP-mannose ⇌ GDP-L-galactose in the cytosol. GDPmannose 3,5-epimerase (EC 5.1.3.18), no gene assigned.
- GDP-mannose ⇌ GDP-L-gulose in the cytosol. rxn07487 (EC 5.1.3.18), no gene assigned.
Subsystem: extended VTC2 cycle

- GDP-mannose ⇌ GDP-L-galactose in the cytosol. GDPmannose 3,5-epimerase (EC 5.1.3.18), no gene assigned.
- GDP-mannose ⇌ GDP-L-gulose in the cytosol. rxn07487 (EC 5.1.3.18), no gene assigned.
Subsystem: GDP-L-galactose biosynthesis

- ATP + L-Glutamate + L-Cysteine → Phosphate + H+ + ADP + gamma-Glutamylcysteine in the cytosol. L-Glutamate:L-cysteine gamma-ligase (ADP-forming) (EC 6.3.2.2), no gene assigned.
Subsystem: homoglutathione biosynthesis

- ATP + L-Glutamate + L-Cysteine → Phosphate + H+ + ADP + gamma-Glutamylcysteine in the cytosol. L-Glutamate:L-cysteine gamma-ligase (ADP-forming) (EC 6.3.2.2), no gene assigned.
Subsystem: ergothioneine biosynthesis I (bacteria)

- O-Acetyl-L-serine + H2S → Acetate + L-Cysteine in the cytosol. O3-acetyl-L-serine:hydrogen-sulfide 2-amino-2-carboxyethyltransferase (EC 2.5.1.47), encoded by NC_019748_1_4295754_4296686.
Subsystem: L-cysteine biosynthesis VIII (Thermococcus kodakarensis)

- H2O + Cys-Gly → Glycine + L-Cysteine in the cytosol. L-cysteinylglycine dipeptidase (EC 3.4.11.1, 3.4.1.1), encoded by NC_019748_1_584041_582575.
- H2O + R-S-Cysteinylglycine ⇌ H+ + Glycine + R-S-Alanine in the cytosol. rxn12003 (EC 3.4.11.1, 3.4.1.1), encoded by NC_019748_1_584041_582575.
Subsystem: PWY3

- Sulfite + L-Cysteine → H+ + H2S + L-Cysteate in the cytosol. L-cysteine hydrogen-sulfide-lyase (adding sulfite; L-cysteate-forming) (EC 4.4.1.10), encoded by NC_019748_1_327183_325891.
Subsystem: PWY-8359

- 2-Oxoglutarate + beta-Alanine ⇌ L-Glutamate + 3-Oxopropanoate in the cytosol. beta-alanine:2-oxoglutarate aminotransferase (EC 2.6.1.19), no gene assigned.
- H+ + NADPH + 3-Oxopropanoate → NADP + Hydracrylic acid in the cytosol. 3-hydroxypropionate:NADP+ oxidoreductase (EC 1.1.1.298), no gene assigned.
Subsystem: PWY-8120

- H2O + Glycine + 5-10-Methylenetetrahydrofolate ⇌ L-Serine + Tetrahydrofolate in the cytosol. 5,10-Methylenetetrahydrofolate:glycine hydroxymethyltransferase (EC 2.1.2.1), encoded by NC_019748_1_4062012_4060738.
- L-Serine + H4MPT → H2O + Glycine + 5,10-Methylenetetrahydromethanopterin in the cytosol. 5,10-methylenetetrahydromethanopterin:glycine hydroxymethyltransferase (EC 2.1.2.1), encoded by NC_019748_1_4062012_4060738. Closed in the default model.
Subsystem: glycine biosynthesis I

- H2O + Glycine + 5-10-Methylenetetrahydrofolate ⇌ L-Serine + Tetrahydrofolate in the cytosol. 5,10-Methylenetetrahydrofolate:glycine hydroxymethyltransferase (EC 2.1.2.1), encoded by NC_019748_1_4062012_4060738.
- L-Serine + H4MPT → H2O + Glycine + 5,10-Methylenetetrahydromethanopterin in the cytosol. 5,10-methylenetetrahydromethanopterin:glycine hydroxymethyltransferase (EC 2.1.2.1), encoded by NC_019748_1_4062012_4060738. Closed in the default model.
Subsystem: glycine betaine degradation II (mammalian)

- Homocysteine + 5-Methyltetrahydrofolate → L-Methionine + Tetrahydrofolate in the cytosol. 5-Methyltetrahydrofolate:L-homocysteine S-methyltransferase (EC 2.1.1.13), encoded by NC_019748_1_4887975_4891514.
- 5-Methyltetrahydropteroyltri-L-glutamate + Selenohomocysteine ⇌ Tetrahydropteroyltri-L-glutamate + Selenomethionine in the cytosol. 5-methyltetrahydropteroyltri-L-glutamate:L-selenohomocysteine Se-methyltransferase (EC 2.1.1.13), encoded by NC_019748_1_4887975_4891514.
Subsystem: L-methionine salvage from L-homocysteine

- Glucose-1-phosphate + CTP ⇌ PPi + CDP-glucose in the cytosol. CTP:alpha-D-glucose-1-phosphate cytidylyltransferase (EC 2.7.7.33), encoded by NC_019748_1_1657535_1656771.
Subsystem: CDP-4-dehydro-3,6-dideoxy-D-glucose biosynthesis